Pathway: Flagellar assembly - Bacillus subtilis subsp. subtilis 6051-HGW
KEGG pathway bsh02040
Organism: Bacillus subtilis subsp. subtilis 6051-HGW (Prokaryotes > Bacteria > Bacilli > Bacillus)
Derived from the reference map by orthology, which does not show that the pathway is active here.
Class: Cellular Processes > Cell motility

[Genes]
fliE (BSU6051_16200): flagellar basal body protein FliE [K02408]
fliF (BSU6051_16210): flagellar basal-body M-ring protein FliF [K02409]
fliG (BSU6051_16220): flagellar motor switching and energizing component FliG [K02410]
fliH (BSU6051_16230): flagellar export apparatus component FliH [K02411]
fliI (BSU6051_16240): flagellar-specific ATPase FliI [K02412; EC 7.4.2.8]
fliJ (BSU6051_16250): flagellar synthesis chaperone FliJ [K02413]
fliK (BSU6051_16270): flagellar hook-length control protein FliK [K02414]
fliL (BSU6051_16300): flagellar basal-body associated protein FliL [K02415]
fliM (BSU6051_16310): flagellar motor switching and energizing component FliM [K02416]
fliY (BSU6051_16320): flagellar motor switching and energizing phosphatase FliY [K02417]
fliZ (BSU6051_16340): flagellar regulatory protein FliZ [K02418]
fliP (BSU6051_16350): component of the flagellar export machinery FliP [K02419]
fliQ (BSU6051_16360): component of the flagellar export machinery FliQ [K02420]
fliR (BSU6051_16370): component of the flagellar export machinery FliR [K02421]
flhA (BSU6051_16390): component of the flagellar export machinery FlhA [K02400]
flhB (BSU6051_16380): component of the flagellar export machinery FlhB [K02401]
flgB (BSU6051_16180): flagellar component of cell-proximal portion of basal-body rod FlgB [K02387]
flgC (BSU6051_16190): flagellar component of cell-proximal portion of basal-body rod FlgC [K02388]
flgD (BSU6051_16280): flagellar hook assembly protein FlgD [K02389]
flgE (BSU6051_16290): flagellar hook protein FlgE [K02390]
flhO (BSU6051_36400): putative flagellar basal-body rod protein FlhO [K02391]
flhP (BSU6051_36390): putative flagellar hook-basal body protein FlhP [K02392]
flgK (BSU6051_35410): flagellar hook-filament junction FlgK [K02396]
flgL (BSU6051_35400): flagellar hook-filament junction FlgL [K02397]
yvzB (BSU6051_35150): putative flagellin YvzB [K02406]
hag (BSU6051_35360): flagellin protein Hag [K02406]
fliD (BSU6051_35340): flagellar hook-associated capping protein 2 FliD [K02407]
fliS (BSU6051_35330): flagellar assembly protein FliS [K02422]
fliT (BSU6051_35320): flagellar assembly protein FliT involved in control of flagella expression [K02423]
motA (BSU6051_13690): motility protein A, MotA component of the stator flagellum complex MotA [K02556]
ytxD (BSU6051_29730): putative flagellar motor component YtxD [K02556]
motB (BSU6051_13680): motility protein B, MotB component of the stator flagellum complex MotB [K02557]
ytxE (BSU6051_29720): putative flagellar motor apparatus component YtxE [K02557]
flgM (BSU6051_35430): anti-sigma factor repressor of sigma(D)-dependent transcription FlgM [K02398]
yckB (BSU6051_03380): putative ABC transporter binding lipoprotein YckB [K02424]
tcyA (BSU6051_03610): cystine ABC transporter substrate-binding lipoprotein TcyA [K02424]
sigA (BSU6051_25200): RNA polymerase major sigma-43 factor sigma-A [K03086]
sigL (BSU6051_34200): RNA polymerase sigma-54 factor sigma-L [K03092]
sigD (BSU6051_16470): RNA polymerase sigma-28 factor sigma-D [K02405]
